One subsystem of SRR9205933.asm1 (Gibbons-Lab/2021_microbiome_course_data), a genome-scale metabolic model of an organism or community that the file does not name: 14 reactions and 11 genes.
The model file names no subsystems; reactions are grouped by the subsystem or pathway that their identifiers have in BiGG, VMH, KEGG or MetaCyc, so a group may be only a fragment of its pathway.

1. Agmatine deaminase, EC 3.5.3.12
   Agmatine + H2O → N-Carbamoylputrescine + Ammonium  (cytosol)
   Genes: k141_70_8

2. N-carbamoylputrescine amidohydrolase
   N-Carbamoylputrescine + 2 H2O + H+ → Bicarbonate + Ammonium + Putrescine  (cytosol)
   Genes: k141_70_7

3. Allantoinase, EC 3.5.2.5
   Allantoin + H2O → Allantoate + H+  (cytosol)
   Genes: k141_60_45 or k141_71_123

4. Glycine cleavage system, cytosol, EC 1.4.4.2, 1.8.1.4, 2.1.2.10
   CO2 + 5,10-Methylenetetrahydrofolate + NADH + Ammonium → Glycine + NAD+ + 5,6,7,8-Tetrahydrofolate  (cytosol)
   Genes: k141_46_12

5. NADH:flavorubredoxin oxidoreductase, EC 1.7.1.14
   H+ + NADH + 2 Nitric oxide → H2O + Nitrous oxide + NAD+  (cytosol)
   Genes: k141_13_57 and k141_30_65

6. Nitrous oxide reductase (nadh), EC 1.7.99.6
   H+ + Nitrous oxide + NADH → H2O + Nitrogen + NAD+  (cytosol)
   Genes: k141_19_42

7. Nitrite Reductase (NADPH), EC 1.7.1.4
   5 H+ + 3 NADPH + Nitrite → 2 H2O + 3 NADP+ + Ammonium  (cytosol)
   Genes: k141_30_65

8. Nitrite Reductase (Ubiquinole-8, periplasm)
   2 H+ [periplasm] + Nitrite [periplasm] + 3 Ubiquinol-8 [cytosol] → 2 H2O [periplasm] + Ammonium [periplasm] + 3 Ubiquinone-8 [cytosol]
   Genes: k141_46_9

9. Nitrite Reductase (Menaquinole-8, periplasm)
   2 H+ [periplasm] + 3 Menaquinol 8 [cytosol] + Nitrite [periplasm] → 2 H2O [periplasm] + 3 Menaquinone 8 [cytosol] + Ammonium [periplasm]
   Genes: k141_46_9

10. Nitrite reductase (NADH)
   4 H+ + 3 NADH + Nitrite → H2O + 3 NAD+ + Ammonium hydroxide  (cytosol)
   Genes: k141_30_65

11. Nitrite reductase (NADPH), EC 1.7.1.4
   4 H+ + 3 NADPH + Nitrite → H2O + 3 NADP+ + Ammonium hydroxide  (cytosol)
   Genes: k141_30_65

12. Ureidoglycolate hydrolase, EC 3.5.1.116, 3.5.3.19
   H2O + 2 H+ + (-)-Ureidoglycolate → CO2 + Glyoxylate + 2 Ammonium  (cytosol)

13. Glutamate dehydrogenase (NAD), EC 1.4.1.2, 1.4.1.3, 1.4.1.4
   L-Glutamate + H2O + NAD+ ⇌ 2-Oxoglutarate + 2 H+ + NADH + Ammonia  (cytosol)
   Genes: k141_69_143

14. L-glutamate ferredoxin oxidoreductase, EC 1.4.7.1
   2-Oxoglutarate + 2 Reduced ferredoxin + L-Glutamine + 2 H+ → 2 Oxidized ferredoxin + 2 L-Glutamate  (cytosol)
   Genes: k141_45_4

Genes: k141_70_8, k141_60_45, k141_71_123, k141_70_7, k141_69_143, k141_45_4, k141_46_12, k141_19_42, k141_13_57, k141_30_65, k141_46_9

Subsystem: Nitrogen metabolism